Ubiquinone Biosynthesis in Saccharomyces cerevisiae S288C
Subsystem of Results_151012_glucose_0.25_iMM904_NADcorrected_1127_FTHFLm_YPD_g_m_n_c (tlawrence3/Tasmanian-Devil), a genome-scale metabolic model of Saccharomyces cerevisiae S288C. It holds 5 reactions.
The model file names no subsystems; reactions are grouped by the subsystem or pathway that their identifiers have in BiGG, VMH, KEGG or MetaCyc, so a group may be only a fragment of its pathway.

1. 3  4 hydroxyphenyl  lactate formation, EC 1.1.1.222, 1.1.1.237
   3 4 Hydroxyphenyl pyruvate → 3 4 Hydroxyphenyl lactate  (mitochondrion)

2. 4 hydroxycinnamate formation, EC 4.2.1.-
   3 4 Hydroxyphenyl lactate → trans 4 Hydroxycinnamate  (mitochondrion)

3. P coumaroyl CoA formation, EC 6.2.1.12
   trans 4 Hydroxycinnamate + Coenzyme_A → p coumaroyl CoA  (mitochondrion)

4. 4 hydroxybenzoyl CoA formation
   Coenzyme_A + p coumaroyl CoA → 4 hydroxybenoyl CoA + Acetyl_CoA  (mitochondrion)

5. 4 hydroxybenzoate formation, EC 3.1.2.23
   4 hydroxybenoyl CoA → 4_Hydroxybenzoate + Coenzyme_A  (mitochondrion)